Citric Acid Cycle in Saccharomyces cerevisiae S288C
Subsystem of Results_151006_Anaerobic_0.25_iMM904_NADcorrected_1127_FTHFLm_g_m_n_c (tlawrence3/Tasmanian-Devil), a genome-scale metabolic model of Saccharomyces cerevisiae S288C. It holds 10 reactions and 15 genes.
The model file names no subsystems; reactions are grouped by the subsystem or pathway that their identifiers have in BiGG, VMH, KEGG or MetaCyc, so a group may be only a fragment of its pathway.

1. Aconitate hydratase, EC 4.2.1.3
   Citrate <=> Isocitrate  (cytosol)
   Genes: ACO1

2. Fumarase, EC 4.2.1.2
   Fumarate <=> L_Malate  (cytosol)
   Genes: FUM1

3. Malate dehydrogenase, EC 1.1.1.299, 1.1.1.37
   L_Malate <=> Oxaloacetate  (cytosol)
   Genes: MDH2

4. Succinate dehydrogenase, EC 1.3.5.1
   Succinate <=> Fumarate  (mitochondrion)
   Genes: (SDH3 and SDH1 and SDH2 and SHH4) or (SDH4 and SDH1 and SDH2 and SHH3) or (SDH4 and SDH9 and SDH3 and SDH2) or (SDH4 and SDH3 and SDH1 and SDH2)

5. Fumarase  mitochondrial, EC 4.2.1.2
   Fumarate <=> L_Malate  (mitochondrion)
   Genes: FUM1

6. Malate dehydrogenase  mitochondrial, EC 1.1.1.299, 1.1.1.37
   L_Malate <=> Oxaloacetate  (mitochondrion)
   Genes: MDH1

7. Citrate synthase, EC 2.3.3.1, 2.3.3.16, 2.3.3.3
   Acetyl_CoA + Oxaloacetate => Citrate + Coenzyme_A  (mitochondrion)
   Genes: CIT1 or CIT3

8. Aconitate hydratase, EC 4.2.1.3
   Citrate <=> Isocitrate  (mitochondrion)
   Genes: ACO1 or ACO2

9. Isocitrate dehydrogenase  NADP, EC 1.1.1.42
   Isocitrate => 2_Oxoglutarate + CO2  (mitochondrion)
   Genes: IDP1

10. Succinate dehydrogenase  ubiquinone 6   mitochondrial, EC 1.3.5.1
   Ubiquinone_6 + Succinate <=> Fumarate + Ubiquinol_6  (mitochondrion)
   Genes: (SDH4 and SDH3 and SDH1 and SDH2) or (SDH3 and SDH1 and SDH2 and SHH4) or (SDH4 and SDH1 and SDH2 and SHH3) or (SDH4 and SDH9 and SDH3 and SDH2)